A KEGG organism pathway
Organism: Bacillus thuringiensis serovar finitimus YBT-020 (Prokaryotes > Bacteria > Bacilli > Bacillus)
The steps and any description are KEGG's general ones. This genome's genes are matched to them by orthology.

Reaction sequence 1:
(1) Pyruvate + Thiamin diphosphate => 2-(alpha-Hydroxyethyl)thiamine diphosphate. Pyruvate + Thiamin diphosphate <=> 2-(alpha-Hydroxyethyl)thiamine diphosphate + CO2 (R00014, EC 1.2.4.1). Catalysed by pyruvate dehydrogenase E1 component subunit alpha: YBT020_19525; pyruvate dehydrogenase E1 component subunit beta: YBT020_19520.
(2) 2-(alpha-Hydroxyethyl)thiamine diphosphate + Enzyme N6-(lipoyl)lysine <=> [Dihydrolipoyllysine-residue acetyltransferase] S-acetyldihydrolipoyllysine + Thiamin diphosphate (R03270, EC 1.2.4.1). Catalysed by pyruvate dehydrogenase E1 component subunit alpha: YBT020_19525; pyruvate dehydrogenase E1 component subunit beta: YBT020_19520.
(3) [Dihydrolipoyllysine-residue acetyltransferase] S-acetyldihydrolipoyllysine <=> Acetyl-CoA + Enzyme N6-(dihydrolipoyl)lysine. Acetyl-CoA + Enzyme N6-(dihydrolipoyl)lysine <=> CoA + [Dihydrolipoyllysine-residue acetyltransferase] S-acetyldihydrolipoyllysine (R02569, EC 2.3.1.12). Catalysed by pyruvate dehydrogenase E2 component (dihydrolipoyllysine-residue acetyltransferase): YBT020_13845, YBT020_19515.
Alternative to steps 1-3: Pyruvate => Acetyl-CoA. Pyruvate + CoA + NAD+ <=> Acetyl-CoA + CO2 + NADH + H+ (R00209, EC 1.2.1.104). Catalysed by pyruvate dehydrogenase E1 component subunit alpha: YBT020_19525; pyruvate dehydrogenase E1 component subunit beta: YBT020_19520; dihydrolipoyl dehydrogenase: acoL (YBT020_13840), YBT020_19510, YBT020_20510; pyruvate dehydrogenase E2 component (dihydrolipoyllysine-residue acetyltransferase): YBT020_13845, YBT020_19515. Alternatively: 2 Reduced ferredoxin + Acetyl-CoA + CO2 + 2 H+ <=> 2 Oxidized ferredoxin + Pyruvate + CoA (R01196, EC 1.2.7.11). Catalysed by 2-oxoglutarate/2-oxoacid ferredoxin oxidoreductase subunit alpha: YBT020_18500; 2-oxoglutarate/2-oxoacid ferredoxin oxidoreductase subunit beta: YBT020_18495.
(4) Enzyme N6-(dihydrolipoyl)lysine <=> Enzyme N6-(lipoyl)lysine. Enzyme N6-(dihydrolipoyl)lysine + NAD+ <=> Enzyme N6-(lipoyl)lysine + NADH + H+ (R07618, EC 1.8.1.4). Catalysed by dihydrolipoyl dehydrogenase: acoL, YBT020_19510, YBT020_20510.

Reaction sequence 2:
(1) Acetyl-CoA <=> Acetyl phosphate. Acetyl-CoA + Orthophosphate <=> CoA + Acetyl phosphate (R00230, EC 2.3.1.8). Catalysed by phosphate acetyltransferase: eutD (YBT020_26865).
(2) Acetyl phosphate <=> Acetate. ATP + Acetate <=> ADP + Acetyl phosphate (R00315, EC 2.7.2.1). Catalysed by acetate kinase: YBT020_22815.

Further reactions:
Oxaloacetate <=> (S)-Malate. (S)-Malate + NAD+ <=> Oxaloacetate + NADH + H+ (R00342, EC 1.1.1.37). Catalysed by malate dehydrogenase: YBT020_22580.
Phosphoenolpyruvate => Pyruvate. ATP + Pyruvate <=> ADP + Phosphoenolpyruvate (R00200, EC 2.7.1.40). Catalysed by pyruvate kinase: YBT020_16405, YBT020_22610.
Pyruvate => Acetyl phosphate. Pyruvate + Orthophosphate + Oxygen <=> Acetyl phosphate + Hydrogen peroxide + CO2 (R00207, EC 1.2.3.3). Catalysed by pyruvate oxidase: YBT020_12150.
Acetyl-CoA + Formate <=> Pyruvate. Acetyl-CoA + Formate <=> CoA + Pyruvate (R00212, EC 2.3.1.54). Catalysed by formate C-acetyltransferase: YBT020_02785.
Acetate <=> Acetyl adenylate. ATP + Acetate <=> Diphosphate + Acetyl adenylate (R00316, EC 6.2.1.1). Catalysed by acetyl-CoA synthetase: YBT020_12720, YBT020_22855, YBT020_22950.
Acetyl adenylate <=> Acetyl-CoA. Acetyl adenylate + CoA <=> AMP + Acetyl-CoA (R00236, EC 6.2.1.1). Catalysed by acetyl-CoA synthetase: YBT020_12720, YBT020_22855, YBT020_22950.
Acetyl-CoA => Acetoacetyl-CoA. 2 Acetyl-CoA <=> CoA + Acetoacetyl-CoA (R00238, EC 2.3.1.9). Catalysed by acetyl-CoA C-acetyltransferase: YBT020_17775, YBT020_19800, YBT020_26660.
Acetyl-CoA => (S)-Malate. (S)-Malate + CoA <=> Acetyl-CoA + H2O + Glyoxylate (R00472, EC 2.3.3.9). Catalysed by malate synthase: YBT020_06285.
(S)-Malate <=> Pyruvate. (S)-Malate + NAD+ <=> Pyruvate + CO2 + NADH + H+ (R00214, EC 1.1.1.38). Catalysed by malate dehydrogenase (oxaloacetate-decarboxylating): YBT020_03145, YBT020_09420, YBT020_22635.
Pyruvate => Oxaloacetate. ATP + Pyruvate + HCO3- <=> ADP + Orthophosphate + Oxaloacetate (R00344, EC 6.4.1.1). Catalysed by pyruvate carboxylase: YBT020_19395.
Acetate <=> Acetyl-CoA. Succinyl-CoA + Acetate <=> Acetyl-CoA + Succinate (R10343, EC 2.8.3.18). Catalysed by succinyl-CoA:acetate CoA-transferase: YBT020_09730.
Acetyl-CoA => Malonyl-CoA. ATP + Acetyl-CoA + HCO3- <=> ADP + Orthophosphate + Malonyl-CoA (R00742, EC 6.4.1.2). Catalysed by acetyl-CoA carboxylase, biotin carboxylase subunit: YBT020_12695, YBT020_20650; acetyl-CoA carboxylase carboxyl transferase subunit alpha: YBT020_22620; acetyl-CoA carboxylase carboxyl transferase subunit beta: YBT020_22625; acetyl-CoA carboxylase biotin carboxyl carrier protein: YBT020_12700, YBT020_20655.
Acetyl-CoA => alpha-Isopropylmalate. alpha-Isopropylmalate + CoA <=> Acetyl-CoA + 3-Methyl-2-oxobutanoic acid + H2O (R01213, EC 2.3.3.13). Catalysed by 2-isopropylmalate synthase: YBT020_07650.
(R)-Lactate => Pyruvate. (R)-Lactate + 2 Ferricytochrome c <=> Pyruvate + 2 Ferrocytochrome c + 2 H+ (R00197, EC 1.1.2.4). Catalysed by D-lactate dehydrogenase (cytochrome): YBT020_17210.
Oxaloacetate <=> Phosphoenolpyruvate. ATP + Oxaloacetate <=> ADP + Phosphoenolpyruvate + CO2 (R00341, EC 4.1.1.49). Catalysed by phosphoenolpyruvate carboxykinase (ATP): YBT020_23495.
Phosphoenolpyruvate => Pyruvate. Nucleoside triphosphate + Pyruvate <=> NDP + Phosphoenolpyruvate (R02320, EC 2.7.1.40). Catalysed by pyruvate kinase: YBT020_16405, YBT020_22610.
(S)-Malate <=> Fumarate. (S)-Malate <=> Fumarate + H2O (R01082, EC 4.2.1.2). Catalysed by fumarate hydratase, class I: YBT020_02670; fumarate hydratase, class II: fumC (YBT020_09240).
(S)-Malate <=> Oxaloacetate. (S)-Malate + FAD <=> Oxaloacetate + FADH2 (R01257, EC 1.1.5.4). Catalysed by malate dehydrogenase (quinone): YBT020_14805.
(S)-Lactate <=> Pyruvate. (S)-Lactate + NAD+ <=> Pyruvate + NADH + H+ (R00703, EC 1.1.1.27). Catalysed by L-lactate dehydrogenase: ldh (YBT020_09985), ldh (YBT020_24030), ldh (YBT020_24805).
Acetaldehyde <=> Acetyl-CoA. Acetaldehyde + CoA + NAD+ <=> Acetyl-CoA + NADH + H+ (R00228, EC 1.2.1.10). Catalysed by acetaldehyde dehydrogenase / alcohol dehydrogenase: YBT020_21530.
Acetaldehyde <=> Acetate. Acetaldehyde + NAD+ + H2O <=> Acetate + NADH + H+ (R00710, EC 1.2.1.3). Catalysed by aldehyde dehydrogenase (NAD+): YBT020_07075, YBT020_14150, YBT020_17405, YBT020_25510.
Ethanol <=> Acetaldehyde. Ethanol + NAD+ <=> Acetaldehyde + NADH + H+ (R00754, EC 1.1.1.1). Catalysed by S-(hydroxymethyl)glutathione dehydrogenase / alcohol dehydrogenase: YBT020_15475; acetaldehyde dehydrogenase / alcohol dehydrogenase: YBT020_21530; alcohol dehydrogenase, propanol-preferring: YBT020_11610.
(R)-S-Lactoylglutathione => (R)-Lactate. (R)-S-Lactoylglutathione + H2O <=> Glutathione + (R)-Lactate (R01736, EC 3.1.2.6). Catalysed by hydroxyacylglutathione hydrolase: YBT020_20995.
Methylglyoxal <=> (S)-Lactaldehyde. (S)-Lactaldehyde + NADP+ <=> Methylglyoxal + NADPH + H+ (R02260, EC 1.1.1.283). Catalysed by methylglyoxal/glyoxal reductase: YBT020_00980, YBT020_20185, YBT020_25185.
(R)-S-Lactoylglutathione <=> Methylglyoxal. (R)-S-Lactoylglutathione <=> Glutathione + Methylglyoxal (R02530, EC 4.4.1.5). Catalysed by lactoylglutathione lyase: YBT020_10915, YBT020_15880, YBT020_16490, YBT020_26010.

Other genes on the map:
YBT020_24080: D-isomer specific 2-hydroxyacid dehydrogenase family protein; possible gluconate 2-dehydrogenase [K00090; EC 1.1.1.79, 1.1.1.81, 1.1.1.215]
YBT020_06405: fumarylacetoacetate hydrolase family protein [K29029; EC 5.3.2.2]

Compounds on the reference map, across all species:
Pyruvate; Acetyl-CoA; Acetate; Oxaloacetate; Succinate; Formate; Thiamin diphosphate; Phosphoenolpyruvate; Malonyl-CoA; Acetaldehyde; Fumarate; (S)-Malate; (S)-Lactate; Acetyl phosphate; (R)-Lactate; Acetoacetyl-CoA; (S)-Lactaldehyde; Ethanol; Methylglyoxal; (R)-Lactaldehyde; (R)-2-Hydroxybutane-1,2,4-tricarboxylate; (R)-2-Ethylmalate; alpha-Isopropylmalate; Acetylenedicarboxylate; (R)-S-Lactoylglutathione; 2-Hydroxyethylenedicarboxylate; 2-(alpha-Hydroxyethyl)thiamine diphosphate; Acetyl adenylate; 2-Propylmalate; Enzyme N6-(lipoyl)lysine; Enzyme N6-(dihydrolipoyl)lysine; [Dihydrolipoyllysine-residue acetyltransferase] S-acetyldihydrolipoyllysine

Name of this pathway: Pyruvate metabolism - Bacillus thuringiensis serovar finitimus YBT-020
KEGG pathway btf00620
Class: Metabolism > Carbohydrate metabolism

Modules complete in this genome:
Phosphate acetyltransferase-acetate kinase pathway, acetyl-CoA => acetate (M00579)
Pyruvate oxidation, pyruvate => acetyl-CoA (M00307)

Related pathways:
Glycolysis / Gluconeogenesis; Citrate cycle (TCA cycle); Fatty acid biosynthesis; Alanine, aspartate and glutamate metabolism; Glycine, serine and threonine metabolism; Valine, leucine and isoleucine biosynthesis; Lysine biosynthesis; Glyoxylate and dicarboxylate metabolism; Propanoate metabolism; Butanoate metabolism; Nicotinate and nicotinamide metabolism
